Pathway: Arginine and proline metabolism - Clostridioides difficile R20291
KEGG pathway cdl00330
Organism: Clostridioides difficile R20291 (Prokaryotes > Bacteria > Clostridia > Clostridioides)
The steps and any description are KEGG's general ones. This genome's genes are matched to them by orthology.
Class: Metabolism > Amino acid metabolism

[Polyamine biosynthesis, arginine => agmatine => putrescine => spermidine (module M00133, complete in this genome)]
Step 1: L-Arginine => Agmatine. L-Arginine <=> Agmatine + CO2 (R00566, EC 4.1.1.19). Catalysed by arginine decarboxylase: speA (CDR20291_0818), speA (CDR20291_3386).
Step 2: Agmatine => Putrescine. Agmatine + H2O <=> Putrescine + Urea (R01157, EC 3.5.3.11). Catalysed by agmatinase: speB (CDR20291_0821).
Step 3: New starting compound: S-Adenosyl-L-methionine => S-Adenosylmethioninamine. S-Adenosyl-L-methionine + H+ <=> S-Adenosylmethioninamine + CO2 (R00178, EC 4.1.1.50). Catalysed by S-adenosylmethionine decarboxylase: speD (CDR20291_0819).
Step 4: S-Adenosylmethioninamine + Putrescine => Spermidine. S-Adenosylmethioninamine + Putrescine <=> 5'-Methylthioadenosine + Spermidine (R01920, EC 2.5.1.16). Catalysed by spermidine synthase: speE (CDR20291_0820).

[Further reactions]
- N4-Acetylaminobutanal => 4-Acetamidobutanoate. N4-Acetylaminobutanal + NAD+ + H2O <=> 4-Acetamidobutanoate + NADH + H+ (R05050, EC 1.2.1.3). Catalysed by aldehyde dehydrogenase (NAD+): aldH (CDR20291_2113).
- (S)-1-Pyrroline-5-carboxylate <=> L-Proline. L-Proline + NADP+ <=> (S)-1-Pyrroline-5-carboxylate + NADPH + H+ (R01251, EC 1.5.1.2). Catalysed by pyrroline-5-carboxylate reductase: proC1 (CDR20291_1345), proC2 (CDR20291_3142).
- (S)-1-Pyrroline-5-carboxylate <=> L-Proline. L-Proline + NAD+ <=> (S)-1-Pyrroline-5-carboxylate + NADH + H+ (R01248, EC 1.5.1.2). Catalysed by pyrroline-5-carboxylate reductase: proC1, proC2.
- 4-Aminobutyraldehyde => 4-Aminobutanoate. 4-Aminobutyraldehyde + NADP+ + H2O <=> 4-Aminobutanoate + NADPH + H+ (R01986, EC 1.2.1.3). Catalysed by aldehyde dehydrogenase (NAD+): aldH.
- 4-Aminobutyraldehyde => 4-Aminobutanoate. 4-Aminobutyraldehyde + NAD+ + H2O <=> 4-Aminobutanoate + NADH + H+ (R02549, EC 1.2.1.3). Catalysed by aldehyde dehydrogenase (NAD+): aldH.
- Putrescine => N-Acetylputrescine. Acetyl-CoA + Putrescine <=> CoA + N-Acetylputrescine (R01154, EC 2.3.1.57). Catalysed by diamine N-acetyltransferase: bltD (CDR20291_1050).
- L-1-Pyrroline-3-hydroxy-5-carboxylate => Hydroxyproline. Hydroxyproline + NAD+ <=> L-1-Pyrroline-3-hydroxy-5-carboxylate + NADH + H+ (R03291, EC 1.5.1.2). Catalysed by pyrroline-5-carboxylate reductase: proC1, proC2.
- Hydroxyproline => (S)-1-Pyrroline-5-carboxylate. Hydroxyproline <=> (S)-1-Pyrroline-5-carboxylate + H2O (R11819, EC 4.2.1.172). Catalysed by trans-4-hydroxy-L-proline dehydratase: pflD (CDR20291_3143).
- L-1-Pyrroline-3-hydroxy-5-carboxylate => Hydroxyproline. Hydroxyproline + NADP+ <=> L-1-Pyrroline-3-hydroxy-5-carboxylate + NADPH + H+ (R03293, EC 1.5.1.2). Catalysed by pyrroline-5-carboxylate reductase: proC1, proC2.
- L-erythro-4-Hydroxyglutamate => (4R)-4-Hydroxy-2-oxoglutarate. L-erythro-4-Hydroxyglutamate + 2-Oxoglutarate <=> (4R)-4-Hydroxy-2-oxoglutarate + L-Glutamate (R05052, EC 2.6.1.1). Catalysed by aspartate aminotransferase: aspC (CDR20291_0105), CDR20291_1180; aspartate aminotransferase: CDR20291_2719.
- L-Proline <=> D-Proline (R01255, EC 5.1.1.4). Catalysed by proline racemase: prdF (CDR20291_3097).
- D-Proline => 5-Aminopentanoate. 5-Aminopentanoate <=> D-Proline (R02825, EC 1.21.4.1, 1.4.1.12). Catalysed by D-proline reductase (dithiol) PrdA: prdA (CDR20291_3103); D-proline reductase (dithiol) PrdB: prdB (CDR20291_3101); 2,4-diaminopentanoate dehydrogenase: CDR20291_0385.
- Peptide => L-Proline. Peptide + H2O <=> L-Proline + Peptide (R00135, EC 3.4.11.5). Catalysed by proline iminopeptidase: pepI (CDR20291_2876).

[Modules complete in this genome]
- Polyamine biosynthesis, arginine => agmatine => putrescine => spermidine (M00133)
